ecYeastGEM_LpH (SysBioChalmers/workshops): Biosynthesis of amino acids (part 2 of 2)
Organism: Saccharomyces cerevisiae S288C
262 reactions and 121 genes.

125. saccharopine dehydrogenase (NADP, L-glutamate forming) (No1)
   H+ + L-allysine + L-glutamate + NADPH + 8.4748e-07 prot_P38999 -> H2O + L-saccharopine + NADP(+)  (cytoplasm)
   Genes: LYS9

126. saccharopine dehydrogenase (NAD, L-lysine forming) (No1)
   H2O + L-saccharopine + NAD + 1.4775e-05 prot_P38998 -> 2-oxoglutarate + H+ + L-lysine + NADH  (cytoplasm)
   Genes: LYS1

127. isocitrate dehydrogenase (NADP) (reversible) (No1)
   2-oxoglutarate + CO2 + NADPH + 3.858e-06 prot_P41939 -> isocitrate + NADP(+)  (cytoplasm)
   Genes: IDP2

128. cis-aconitate(3-) to isocitrate (reversible) (No1)
   isocitrate + 1.9384e-06 prot_P19414 -> cis-aconitate + H2O  (cytoplasm)
   Genes: ACO1

129. cis-aconitate(3-) to isocitrate (No1)
   cis-aconitate + H2O + 9.692e-07 prot_P19414 -> isocitrate  (cytoplasm)
   Genes: ACO1

130. citrate to cis-aconitate(3-), cytoplasmic (reversible) (No1)
   cis-aconitate + H2O + 9.692e-07 prot_P19414 -> citrate  (cytoplasm)
   Genes: ACO1

131. citrate to cis-aconitate(3-), cytoplasmic (No1)
   citrate + 9.692e-07 prot_P19414 -> cis-aconitate + H2O  (cytoplasm)
   Genes: ACO1

132. tyrosine transaminase (reversible) (No1)
   2-oxoglutarate + L-tyrosine + 5.5556e-07 prot_P53090 -> 3-(4-hydroxyphenyl)pyruvate + L-glutamate  (cytoplasm)
   Genes: ARO8

133. tyrosine transaminase (No1)
   3-(4-hydroxyphenyl)pyruvate + L-glutamate + 2.3148e-07 prot_P53090 -> 2-oxoglutarate + L-tyrosine  (cytoplasm)
   Genes: ARO8

134. 2-aminoadipate transaminase (reversible) (No2)
   9.992e-07 prot_P53090 + pmet_r_0018_REV -> 2-oxoadipic acid + L-glutamate  (cytoplasm)
   Genes: ARO8

135. 2-aminoadipate transaminase (reversible) (No3)
   3.6216e-05 prot_P47039 + pmet_r_0018_REV -> 2-oxoadipic acid + L-glutamate  (cytoplasm)
   Genes: BNA3

136. histidinol-phosphatase (No1)
   H2O + L-histidinol phosphate + 1.298e-07 prot_P38635 -> L-histidinol + phosphate  (cytoplasm)
   Genes: HIS2

137. histidinol dehydrogenase (No1)
   H2O + L-histidinol + 2 NAD + 7.9365e-06 prot_P00815 -> 3 H+ + L-histidine + 2 NADH  (cytoplasm)
   Genes: HIS4

138. phosphoserine phosphatase (L-serine) (No1)
   3-phospho-serine + H2O + 3.4549e-07 prot_P42941 -> L-serine + phosphate  (cytoplasm)
   Genes: SER2

139. phosphoglycerate dehydrogenase (No2)
   pmet_r_0891 + 8.9318e-07 prot_P40510 -> 3-phospho-hydroxypyruvate + H+ + NADH  (cytoplasm)
   Genes: SER33

140. phosphoglycerate mutase (arm)
   3-phosphonato-D-glycerate(3-) -> pmet_r_0893  (cytoplasm)
   Genes: YOR283W or GPM1

141. phosphoglycerate mutase (No1)
   pmet_r_0893 + 3.3347e-07 prot_Q12040 -> 2-phospho-D-glyceric acid  (cytoplasm)
   Genes: YOR283W

142. enolase (arm)
   2-phospho-D-glyceric acid -> pmet_r_0366  (cytoplasm)
   Genes: ERR2 or ENO1 or ENO2 or ERR3 or ERR1

143. enolase (No1)
   pmet_r_0366 + 1.2077e-06 prot_P0CX11 -> H2O + phosphoenolpyruvate  (cytoplasm)
   Genes: ERR2

144. 3-deoxy-D-arabino-heptulosonate 7-phosphate synthetase (arm)
   D-erythrose 4-phosphate + H2O + phosphoenolpyruvate -> pmet_r_0042  (cytoplasm)
   Genes: ARO4 or ARO3

145. 3-deoxy-D-arabino-heptulosonate 7-phosphate synthetase (No1)
   2.2769e-06 prot_P32449 + pmet_r_0042 -> 7-phospho-2-dehydro-3-deoxy-D-arabino-heptonic acid + phosphate  (cytoplasm)
   Genes: ARO4

146. 3-dehydroquinate synthase (No1)
   7-phospho-2-dehydro-3-deoxy-D-arabino-heptonic acid + 8.9606e-07 prot_P08566 -> 3-dehydroquinate + phosphate  (cytoplasm)
   Genes: ARO1

147. 3-dehydroquinate dehydratase (No1)
   3-dehydroquinate + 8.9606e-07 prot_P08566 -> 3-dehydroshikimate + H2O  (cytoplasm)
   Genes: ARO1

148. shikimate dehydrogenase (No1)
   3-dehydroshikimate + H+ + NADPH + 2.898e-06 prot_P08566 -> NADP(+) + shikimate  (cytoplasm)
   Genes: ARO1

149. shikimate kinase (No1)
   ATP + shikimate + 4.6296e-06 prot_P08566 -> 3-phosphoshikimic acid + ADP + H+  (cytoplasm)
   Genes: ARO1

150. 3-phosphoshikimate 1-carboxyvinyltransferase (No1)
   3-phosphoshikimic acid + phosphoenolpyruvate + 8.2672e-06 prot_P08566 -> 5-O-(1-carboxyvinyl)-3-phosphoshikimic acid + phosphate  (cytoplasm)
   Genes: ARO1

151. chorismate synthase (No1)
   5-O-(1-carboxyvinyl)-3-phosphoshikimic acid + 0.00031928 prot_P28777 -> chorismate + phosphate  (cytoplasm)
   Genes: ARO2

152. chorismate mutase (No1)
   chorismate + 7.6947e-07 prot_P32178 -> prephenate  (cytoplasm)
   Genes: ARO7

153. prephenate dehydratase (No1)
   H+ + prephenate + 1.4378e-07 prot_P32452 -> CO2 + H2O + keto-phenylpyruvate  (cytoplasm)
   Genes: PHA2

154. 3-deoxy-D-arabino-heptulosonate 7-phosphate synthetase (No2)
   2.2769e-06 prot_P14843 + pmet_r_0042 -> 7-phospho-2-dehydro-3-deoxy-D-arabino-heptonic acid + phosphate  (cytoplasm)
   Genes: ARO3

155. pyruvate kinase (arm)
   ADP + H+ + phosphoenolpyruvate -> pmet_r_0962  (cytoplasm)
   Genes: CDC19 or PYK2

156. pyruvate kinase (No1)
   pmet_r_0962 + 1.1973e-06 prot_P00549 -> ATP + pyruvate  (cytoplasm)
   Genes: CDC19

157. pyruvate kinase (No2)
   pmet_r_0962 + 1.1973e-06 prot_P52489 -> ATP + pyruvate  (cytoplasm)
   Genes: PYK2

158. enolase (reversible) (arm)
   H2O + phosphoenolpyruvate -> pmet_r_0366_REV  (cytoplasm)
   Genes: ERR2 or ENO1 or ENO2 or ERR3 or ERR1

159. enolase (reversible) (No1)
   8.1531e-06 prot_P0CX11 + pmet_r_0366_REV -> 2-phospho-D-glyceric acid  (cytoplasm)
   Genes: ERR2

160. phosphoglycerate mutase (reversible) (arm)
   2-phospho-D-glyceric acid -> pmet_r_0893_REV  (cytoplasm)
   Genes: YOR283W or GPM1

161. phosphoglycerate mutase (reversible) (No1)
   3.3347e-07 prot_Q12040 + pmet_r_0893_REV -> 3-phosphonato-D-glycerate(3-)  (cytoplasm)
   Genes: YOR283W

162. phosphoglycerate kinase (reversible) (No1)
   3-phosphonato-D-glycerate(3-) + ATP + 5.1757e-07 prot_P00560 -> 1,3-bisphospho-D-glycerate + ADP  (cytoplasm)
   Genes: PGK1

163. glyceraldehyde-3-phosphate dehydrogenase (reversible) (arm)
   1,3-bisphospho-D-glycerate + H+ + NADH -> pmet_r_0486_REV  (cytoplasm)
   Genes: TDH3 or TDH1 or TDH2

164. glyceraldehyde-3-phosphate dehydrogenase (reversible) (No1)
   3.0525e-05 prot_P00359 + pmet_r_0486_REV -> glyceraldehyde 3-phosphate + NAD + phosphate  (cytoplasm)
   Genes: TDH3

165. transaldolase (arm)
   glyceraldehyde 3-phosphate + sedoheptulose 7-phosphate -> pmet_r_1048  (cytoplasm)
   Genes: NQM1 or TAL1

166. transaldolase (No1)
   pmet_r_1048 + 2.1368e-05 prot_P53228 -> D-erythrose 4-phosphate + D-fructose 6-phosphate  (cytoplasm)
   Genes: NQM1

167. transketolase 2 (arm)
   D-erythrose 4-phosphate + D-xylulose 5-phosphate -> pmet_r_1050  (cytoplasm)
   Genes: TKL2 or TKL1

168. transketolase 2 (No1)
   4.0258e-06 prot_P33315 + pmet_r_1050 -> D-fructose 6-phosphate + glyceraldehyde 3-phosphate  (cytoplasm)
   Genes: TKL2

169. phosphofructokinase (arm)
   ATP + D-fructose 6-phosphate -> pmet_r_0886  (cytoplasm)
   Genes: PFK2 or (PFK1 and PFK2)

170. phosphofructokinase (No1)
   pmet_r_0886 + 7.7809e-07 prot_P16862 -> ADP + D-fructose 1,6-bisphosphate + H+  (cytoplasm)
   Genes: PFK2

171. fructose-bisphosphate aldolase (No1)
   D-fructose 1,6-bisphosphate + 8.547e-06 prot_P14540 -> dihydroxyacetone phosphate + glyceraldehyde 3-phosphate  (cytoplasm)
   Genes: FBA1

172. triose-phosphate isomerase (No1)
   dihydroxyacetone phosphate + 3.2067e-08 prot_P00942 -> glyceraldehyde 3-phosphate  (cytoplasm)
   Genes: TPI1

173. fructose-bisphosphate aldolase (reversible) (No1)
   dihydroxyacetone phosphate + glyceraldehyde 3-phosphate + 8.547e-06 prot_P14540 -> D-fructose 1,6-bisphosphate  (cytoplasm)
   Genes: FBA1

174. transketolase 1 (reversible) (arm)
   glyceraldehyde 3-phosphate + sedoheptulose 7-phosphate -> pmet_r_1049_REV  (cytoplasm)
   Genes: TKL2 or TKL1

175. transketolase 1 (reversible) (No1)
   4.0258e-06 prot_P33315 + pmet_r_1049_REV -> D-xylulose 5-phosphate + ribose-5-phosphate  (cytoplasm)
   Genes: TKL2

176. transketolase 1 (arm)
   D-xylulose 5-phosphate + ribose-5-phosphate -> pmet_r_1049  (cytoplasm)
   Genes: TKL2 or TKL1

177. transketolase 1 (No1)
   pmet_r_1049 + 4.0258e-06 prot_P33315 -> glyceraldehyde 3-phosphate + sedoheptulose 7-phosphate  (cytoplasm)
   Genes: TKL2

178. transketolase 2 (reversible) (arm)
   D-fructose 6-phosphate + glyceraldehyde 3-phosphate -> pmet_r_1050_REV  (cytoplasm)
   Genes: TKL2 or TKL1

179. transketolase 2 (reversible) (No1)
   4.0258e-06 prot_P33315 + pmet_r_1050_REV -> D-erythrose 4-phosphate + D-xylulose 5-phosphate  (cytoplasm)
   Genes: TKL2

180. sedoheptulose 1,7-bisphosphate D-glyceraldehyde-3-phosphate-lyase (reversible) (No1)
   D-erythrose 4-phosphate + dihydroxyacetone phosphate -> sedoheptulose 1,7-bisphosphate  (cytoplasm)
   Genes: FBA1

181. sedoheptulose 1,7-bisphosphate D-glyceraldehyde-3-phosphate-lyase (No1)
   sedoheptulose 1,7-bisphosphate -> D-erythrose 4-phosphate + dihydroxyacetone phosphate  (cytoplasm)
   Genes: FBA1

182. transaldolase (reversible) (arm)
   D-erythrose 4-phosphate + D-fructose 6-phosphate -> pmet_r_1048_REV  (cytoplasm)
   Genes: NQM1 or TAL1

183. transaldolase (reversible) (No1)
   1.213e-05 prot_P53228 + pmet_r_1048_REV -> glyceraldehyde 3-phosphate + sedoheptulose 7-phosphate  (cytoplasm)
   Genes: NQM1

184. triose-phosphate isomerase (reversible) (No1)
   glyceraldehyde 3-phosphate + 3.2067e-08 prot_P00942 -> dihydroxyacetone phosphate  (cytoplasm)
   Genes: TPI1

185. D-fructose 1-phosphate D-glyceraldehyde-3-phosphate-lyase (reversible) (No1)
   D-glyceraldehyde + dihydroxyacetone phosphate -> D-fructose 1-phosphate  (cytoplasm)
   Genes: FBA1

186. D-fructose 1-phosphate D-glyceraldehyde-3-phosphate-lyase (No1)
   D-fructose 1-phosphate -> D-glyceraldehyde + dihydroxyacetone phosphate  (cytoplasm)
   Genes: FBA1

187. phosphofructokinase (s7p) (arm)
   ATP + sedoheptulose 7-phosphate -> pmet_r_0887  (cytoplasm)
   Genes: PFK2 or (PFK1 and PFK2)

188. phosphofructokinase (s7p) (No1)
   7.7809e-07 prot_P16862 + pmet_r_0887 -> ADP + H+ + sedoheptulose 1,7-bisphosphate  (cytoplasm)
   Genes: PFK2

189. sedoheptulose bisphosphatase (No1)
   sedoheptulose 1,7-bisphosphate + 6.6138e-05 prot_P36136 -> phosphate + sedoheptulose 7-phosphate  (cytoplasm)
   Genes: SHB17

190. phosphofructokinase (s7p) (No2)
   4.3268e-07 prot_P16862 + 4.3268e-07 prot_P16861 + pmet_r_0887 -> ADP + H+ + sedoheptulose 1,7-bisphosphate  (cytoplasm)
   Genes: PFK1 and PFK2

191. transaldolase (reversible) (No2)
   3.7037e-06 prot_P15019 + pmet_r_1048_REV -> glyceraldehyde 3-phosphate + sedoheptulose 7-phosphate  (cytoplasm)
   Genes: TAL1

192. ribulose 5-phosphate 3-epimerase (reversible) (No1)
   D-xylulose 5-phosphate + 2.4474e-06 prot_P46969 -> D-ribulose 5-phosphate  (cytoplasm)
   Genes: RPE1

193. ribose-5-phosphate isomerase (No1)
   D-ribulose 5-phosphate + 2.8935e-05 prot_Q12189 -> ribose-5-phosphate  (cytoplasm)
   Genes: RKI1

194. phosphoribosylpyrophosphate synthetase (arm)
   ATP + ribose-5-phosphate -> pmet_r_0916  (cytoplasm)
   Genes: (PRS1 and PRS2) or (PRS1 and PRS3) or (PRS1 and PRS4) or (PRS2 and PRS5) or (PRS4 and PRS5)

195. phosphoribosylpyrophosphate synthetase (No1)
   pmet_r_0916 + 0.00042088 prot_P32895 + 0.00042088 prot_P38620 -> AMP + H+ + PRPP  (cytoplasm)
   Genes: PRS1 and PRS2

196. ATP phosphoribosyltransferase (No1)
   ATP + PRPP + 0.00010288 prot_P00498 -> 5-phosphoribosyl-ATP + diphosphate  (cytoplasm)
   Genes: HIS1

197. phosphoribosyl-ATP pyrophosphatase (No1)
   5-phosphoribosyl-ATP + H2O + 9.7142e-08 prot_P00815 -> 1-(5-phosphoribosyl)-5'-AMP + diphosphate + H+  (cytoplasm)
   Genes: HIS4

198. phosphoribosyl-AMP cyclohydrolase (No1)
   1-(5-phosphoribosyl)-5'-AMP + H2O + 9.7142e-08 prot_P00815 -> 1-(5-phospho-D-ribosyl)-5-[(5-phospho-D-ribosylamino)methylideneamino]imidazole-4-carboxamide  (cytoplasm)
   Genes: HIS4

199. 1-(5-phosphoribosyl)-5-[(5-phosphoribosylamino)methylideneamino)imidazole-4-carboxamide isomerase (No1)
   1-(5-phospho-D-ribosyl)-5-[(5-phospho-D-ribosylamino)methylideneamino]imidazole-4-carboxamide + 8.6806e-06 prot_P40545 -> 5-[(5-phospho-1-deoxy-D-ribulos-1-ylamino)methylideneamino]-1-(5-phospho-D-ribosyl)imidazole-4-carboxamide  (cytoplasm)
   Genes: HIS6

200. Imidazole-glycerol-3-phosphate synthase (No1)
   5-[(5-phospho-1-deoxy-D-ribulos-1-ylamino)methylideneamino]-1-(5-phospho-D-ribosyl)imidazole-4-carboxamide + L-glutamine + 2.0129e-06 prot_P33734 -> AICAR + D-erythro-1-(imidazol-4-yl)glycerol 3-phosphate + H+ + L-glutamate  (cytoplasm)
   Genes: HIS7

201. imidazoleglycerol-phosphate dehydratase (No1)
   D-erythro-1-(imidazol-4-yl)glycerol 3-phosphate + 2.7778e-07 prot_P06633 -> 3-(imidazol-4-yl)-2-oxopropyl dihydrogen phosphate + H2O  (cytoplasm)
   Genes: HIS3

202. phosphoribosylpyrophosphate synthetase (No2)
   pmet_r_0916 + 0.00042088 prot_P32895 + 0.00042088 prot_P38689 -> AMP + H+ + PRPP  (cytoplasm)
   Genes: PRS1 and PRS3

203. phosphoribosylpyrophosphate synthetase (No3)
   pmet_r_0916 + 0.00042088 prot_P32895 + 0.00042088 prot_P38063 -> AMP + H+ + PRPP  (cytoplasm)
   Genes: PRS1 and PRS4

204. phosphoribosylpyrophosphate synthetase (No4)
   pmet_r_0916 + 0.00042088 prot_P38620 + 0.00042088 prot_Q12265 -> AMP + H+ + PRPP  (cytoplasm)
   Genes: PRS2 and PRS5

205. phosphoribosylpyrophosphate synthetase (No5)
   pmet_r_0916 + 0.00042088 prot_P38063 + 0.00042088 prot_Q12265 -> AMP + H+ + PRPP  (cytoplasm)
   Genes: PRS4 and PRS5

206. ribose-5-phosphate isomerase (reversible) (No1)
   ribose-5-phosphate + 2.8935e-05 prot_Q12189 -> D-ribulose 5-phosphate  (cytoplasm)
   Genes: RKI1

207. ribulose 5-phosphate 3-epimerase (No1)
   D-ribulose 5-phosphate + 2.4474e-06 prot_P46969 -> D-xylulose 5-phosphate  (cytoplasm)
   Genes: RPE1

208. transketolase 2 (reversible) (No2)
   4.0258e-06 prot_P23254 + pmet_r_1050_REV -> D-erythrose 4-phosphate + D-xylulose 5-phosphate  (cytoplasm)
   Genes: TKL1

209. transketolase 1 (No2)
   pmet_r_1049 + 4.0258e-06 prot_P23254 -> glyceraldehyde 3-phosphate + sedoheptulose 7-phosphate  (cytoplasm)
   Genes: TKL1

210. transketolase 1 (reversible) (No2)
   4.0258e-06 prot_P23254 + pmet_r_1049_REV -> D-xylulose 5-phosphate + ribose-5-phosphate  (cytoplasm)
   Genes: TKL1

211. phosphofructokinase (No2)
   pmet_r_0886 + 4.3268e-07 prot_P16862 + 4.3268e-07 prot_P16861 -> ADP + D-fructose 1,6-bisphosphate + H+  (cytoplasm)
   Genes: PFK1 and PFK2

212. transketolase 2 (No2)
   4.0258e-06 prot_P23254 + pmet_r_1050 -> D-fructose 6-phosphate + glyceraldehyde 3-phosphate  (cytoplasm)
   Genes: TKL1

213. transaldolase (No2)
   pmet_r_1048 + 7.8027e-06 prot_P15019 -> D-erythrose 4-phosphate + D-fructose 6-phosphate  (cytoplasm)
   Genes: TAL1

214. glyceraldehyde-3-phosphate dehydrogenase (reversible) (No2)
   9.57854e-06 prot_P00360 + pmet_r_0486_REV -> glyceraldehyde 3-phosphate + NAD + phosphate  (cytoplasm)
   Genes: TDH1

215. glyceraldehyde-3-phosphate dehydrogenase (reversible) (No3)
   1.66334e-05 prot_P00358 + pmet_r_0486_REV -> glyceraldehyde 3-phosphate + NAD + phosphate  (cytoplasm)
   Genes: TDH2

216. phosphoglycerate mutase (reversible) (No2)
   4.8225e-07 prot_P00950 + pmet_r_0893_REV -> 3-phosphonato-D-glycerate(3-)  (cytoplasm)
   Genes: GPM1

217. enolase (reversible) (No2)
   1.20773e-06 prot_P00924 + pmet_r_0366_REV -> 2-phospho-D-glyceric acid  (cytoplasm)
   Genes: ENO1

218. enolase (reversible) (No3)
   3.9124e-06 prot_P00925 + pmet_r_0366_REV -> 2-phospho-D-glyceric acid  (cytoplasm)
   Genes: ENO2

219. enolase (reversible) (No4)
   8.1531e-06 prot_P42222 + pmet_r_0366_REV -> 2-phospho-D-glyceric acid  (cytoplasm)
   Genes: ERR3

220. enolase (reversible) (No5)
   8.1531e-06 prot_P0CX10 + pmet_r_0366_REV -> 2-phospho-D-glyceric acid  (cytoplasm)
   Genes: ERR1

221. enolase (No2)
   pmet_r_0366 + 1.20773e-06 prot_P00924 -> H2O + phosphoenolpyruvate  (cytoplasm)
   Genes: ENO1

222. enolase (No3)
   pmet_r_0366 + 3.9124e-06 prot_P00925 -> H2O + phosphoenolpyruvate  (cytoplasm)
   Genes: ENO2

223. enolase (No4)
   pmet_r_0366 + 1.2077e-06 prot_P42222 -> H2O + phosphoenolpyruvate  (cytoplasm)
   Genes: ERR3

224. enolase (No5)
   pmet_r_0366 + 1.2077e-06 prot_P0CX10 -> H2O + phosphoenolpyruvate  (cytoplasm)
   Genes: ERR1

225. phosphoglycerate mutase (No2)
   4.8225e-07 prot_P00950 + pmet_r_0893 -> 2-phospho-D-glyceric acid  (cytoplasm)
   Genes: GPM1

226. glyceraldehyde-3-phosphate dehydrogenase (No2)
   pmet_r_0486 + 9.57854e-06 prot_P00360 -> 1,3-bisphospho-D-glycerate + H+ + NADH  (cytoplasm)
   Genes: TDH1

227. glyceraldehyde-3-phosphate dehydrogenase (No3)
   pmet_r_0486 + 1.66334e-05 prot_P00358 -> 1,3-bisphospho-D-glycerate + H+ + NADH  (cytoplasm)
   Genes: TDH2

228. L-aminoadipate-semialdehyde dehydrogenase (NADPH) (No1)
   ATP + H+ + L-2-aminoadipate + NADPH + 6.6613e-06 prot_P07702 + 6.6613e-06 prot_P50113 -> AMP + diphosphate + L-allysine + NADP(+)  (cytoplasm)
   Genes: LYS2 and LYS5

229. 2-aminoadipate transaminase (No2)
   pmet_r_0018 + 2.3148e-07 prot_P53090 -> 2-oxoglutarate + L-2-aminoadipate  (cytoplasm)
   Genes: ARO8

230. 2-aminoadipate transaminase (No3)
   pmet_r_0018 + 1.8038e-07 prot_P47039 -> 2-oxoglutarate + L-2-aminoadipate  (cytoplasm)
   Genes: BNA3

231. argininosuccinate synthase (No1)
   ATP + L-aspartate + L-citrulline + 1.6101e-05 prot_P22768 -> (N(omega)-L-arginino)succinic acid + AMP + diphosphate + H+  (cytoplasm)
   Genes: ARG1

232. argininosuccinate lyase (No1)
   (N(omega)-L-arginino)succinic acid + 9.4805e-08 prot_P04076 -> fumarate + L-arginine  (cytoplasm)
   Genes: ARG4

233. argininosuccinate lyase (reversible) (No1)
   fumarate + L-arginine + 9.4805e-08 prot_P04076 -> (N(omega)-L-arginino)succinic acid  (cytoplasm)
   Genes: ARG4

234. argininosuccinate synthase (reversible) (No1)
   (N(omega)-L-arginino)succinic acid + AMP + diphosphate + H+ + 1.6101e-05 prot_P22768 -> ATP + L-aspartate + L-citrulline  (cytoplasm)
   Genes: ARG1

235. aspartate kinase (No1)
   ATP + L-aspartate + 1.2237e-06 prot_P10869 -> 4-phospho-L-aspartate + ADP  (cytoplasm)
   Genes: HOM3

236. aspartate-semialdehyde dehydrogenase (No1)
   4-phospho-L-aspartate + H+ + NADPH + 1.4635e-06 prot_P13663 -> L-aspartate 4-semialdehyde + NADP(+) + phosphate  (cytoplasm)
   Genes: HOM2

237. homoserine dehydrogenase (NADH) (No1)
   H+ + L-aspartate 4-semialdehyde + NADH + 1.2302e-05 prot_P31116 -> L-homoserine + NAD  (cytoplasm)
   Genes: HOM6

238. homoserine kinase (No1)
   ATP + L-homoserine + 6.8083e-06 prot_P17423 -> ADP + H+ + O-phospho-L-homoserine  (cytoplasm)
   Genes: THR1

239. threonine synthase (No1)
   H2O + O-phospho-L-homoserine + 6.8083e-08 prot_P16120 -> L-threonine + phosphate  (cytoplasm)
   Genes: THR4

240. L-threonine deaminase (No1)
   L-threonine + 2.6455e-05 prot_P25379 -> 2-oxobutanoate + ammonium  (cytoplasm)
   Genes: CHA1

241. threonine aldolase (No1)
   L-threonine + 6.4599e-06 prot_P37303 -> acetaldehyde + L-glycine  (cytoplasm)
   Genes: GLY1

242. homoserine dehydrogenase (NADP) (No1)
   H+ + L-aspartate 4-semialdehyde + NADPH + 1.2302e-05 prot_P31116 -> L-homoserine + NADP(+)  (cytoplasm)
   Genes: HOM6

243. arginase (No1)
   H2O + L-arginine + 0.0010288 prot_P00812 -> ornithine + urea  (cytoplasm)
   Genes: CAR1

244. ornithine carbamoyltransferase (No1)
   carbamoyl phosphate + ornithine + 3.3875e-06 prot_P05150 -> H+ + L-citrulline + phosphate  (cytoplasm)
   Genes: ARG3

245. pyruvate carboxylase (No2)
   pmet_r_0958 + 4.6296e-06 prot_P11154 -> ADP + H+ + oxaloacetate + phosphate  (cytoplasm)
   Genes: PYC1

246. cystathionine b-lyase (No2)
   pmet_r_0308 + 0.00030525 prot_P53101 -> ammonium + L-homocysteine + pyruvate  (cytoplasm)
   Genes: STR3

247. homocitrate synthase (No1)
   2-oxoglutarate [nucleus] + acetyl-CoA [nucleus] + H2O [nucleus] + 0.00045021 prot_P48570 [cytoplasm] -> CoA [nucleus] + H+ [nucleus] + homocitrate [nucleus]
   Genes: LYS20

248. isocitrate dehydrogenase (NADP+), peroxisomal (No1)
   isocitrate [peroxisome] + NADP(+) [peroxisome] + 4.7646e-06 prot_P53982 [cytoplasm] -> 2-oxoglutarate [peroxisome] + CO2 [peroxisome] + NADPH [peroxisome]
   Genes: IDP3

249. aspartate transaminase (No1)
   2-oxoglutarate [peroxisome] + L-aspartate [peroxisome] + 8.6266e-07 prot_P23542 [cytoplasm] -> L-glutamate [peroxisome] + oxaloacetate [peroxisome]
   Genes: AAT2

250. tyrosine transaminase (No1)
   3-(4-hydroxyphenyl)pyruvate [peroxisome] + L-glutamate [peroxisome] + 4.1459e-07 prot_P23542 [cytoplasm] -> 2-oxoglutarate [peroxisome] + L-tyrosine [peroxisome]
   Genes: AAT2

251. L-erythro-4-hydroxyglutamate:2-oxoglutarate aminotransferase (No1)
   2-oxoglutarate [peroxisome] + erythro-4-hydroxy-L-glutamic acid [peroxisome] + 8.6266e-07 prot_P23542 [cytoplasm] -> 4-hydroxy-2-oxoglutarate [peroxisome] + L-glutamate [peroxisome]
   Genes: AAT2

252. aspartate transaminase (reversible) (No1)
   L-glutamate [peroxisome] + oxaloacetate [peroxisome] + 4.8393e-07 prot_P23542 [cytoplasm] -> 2-oxoglutarate [peroxisome] + L-aspartate [peroxisome]
   Genes: AAT2

253. citrate synthase, peroxisomal (No1)
   acetyl-CoA [peroxisome] + H2O [peroxisome] + oxaloacetate [peroxisome] + 2.4802e-05 prot_P08679 [cytoplasm] -> citrate [peroxisome] + CoA [peroxisome] + H+ [peroxisome]
   Genes: CIT2

254. L-allo-threonine aldolase (No1)
   L-allothreonine + 6.4599e-06 prot_P37303 -> acetaldehyde + L-glycine  (cytoplasm)
   Genes: GLY1

255. L-hydroxyproline reductase (NADP) (No1)
   1-pyrroline-3-hydroxy-5-carboxylic acid + 2 H+ + NADPH + 4.0026e-07 prot_P32263 -> L-proline + NADP(+)  (cytoplasm)
   Genes: PRO3

256. L-threonine deaminase (No1)
   L-threonine [mitochondrion] + 9.6787e-07 prot_P00927 [cytoplasm] -> 2-oxobutanoate [mitochondrion] + ammonium [mitochondrion]
   Genes: ILV1

257. O-acetylhomoserine (thiol)-lyase (No1)
   methanethiol + O-acetyl-L-homoserine + 1.1574e-06 prot_P06106 -> acetate + H+ + L-methionine  (cytoplasm)
   Genes: MET17

258. O-acetylhomoserine (thiol)-lyase (No1)
   hydrogen sulfide + O-acetyl-L-homoserine + 2.3148e-05 prot_P06106 -> acetate + H+ + L-homocysteine  (cytoplasm)
   Genes: MET17

259. pyrroline-5-carboxylate reductase (No1)
   1-pyrroline-5-carboxylate + 2 H+ + NADPH + 4.0026e-07 prot_P32263 -> L-proline + NADP(+)  (cytoplasm)
   Genes: PRO3

260. raffinose invertase (No1)
   raffinose [extracellular] + 8.6806e-06 prot_P40545 [cytoplasm] -> D-fructose [extracellular] + melibiose [extracellular]
   Genes: HIS6

261. glycine hydroxymethyltransferase (No1)
   L-serine [mitochondrion] + THF [mitochondrion] + 1.8519e-05 prot_P37292 [cytoplasm] -> 5,10-methylenetetrahydrofolate [mitochondrion] + H2O [mitochondrion] + L-glycine [mitochondrion]
   Genes: SHM1

262. glycine hydroxymethyltransferase (reversible) (No1)
   5,10-methylenetetrahydrofolate [mitochondrion] + H2O [mitochondrion] + L-glycine [mitochondrion] + 1.7581e-05 prot_P37292 [cytoplasm] -> L-serine [mitochondrion] + THF [mitochondrion]
   Genes: SHM1